AGORA2 Salmonella enterica subsp enterica serovar Enteritidis str 648898 4 5: Purine catabolism
Organism: Salmonella enterica subsp enterica serovar Enteritidis str 648898 4 5
17 reactions and 22 genes.

1. 5aizc decarboxylase (5AIZCDC), EC 4.1.1.21
   5-amino-1-(5-phospho-D-ribosyl)imidazole-4-carboxylate + H+ => 5-amino-1-(5-phospho-D-ribosyl)imidazole + CO2  (cytosol)
   Genes: (SEEE9845_RS26600 and SEEE9845_RS26595) or SEEE9845_RS26595 or SEEE9845_RS26600

2. 5-Hydroxyisourate amidohydrolase (5HISAH)
   5-Hydroxyisourate + H2O <=> 5-Hydroxy-2-oxo-4-ureido-2,5-dihydro-1H-imidazole-5-carboxylate + H+  (cytosol)
   Genes: SEEE9845_RS43900 or WP_000459957.1 or WP_000126602.1

3. Adenosine Deaminase (ADA), EC 3.5.4.4
   Adenosine + H2O + H+ => Inosine + Ammonium  (cytosol)
   Genes: WP_000565571.1 or SEEE9845_RS42140

4. Purine-Nucleoside Phosphorylase (Inosine) (PUNP5), EC 2.4.2.1, 2.4.2.15
   Inosine + phosphate <=> Hypoxanthine + alpha-D-Ribose 1-phosphate  (cytosol)
   Genes: SEEE9845_RS35340 or SEEE9845_RS34050 or (WP_001119748.1 or WP_000224865.1)

5. Purine-Nucleoside Phosphorylase (Deoxyinosine) (PUNP6), EC 2.4.2.1, 2.4.2.4
   Deoxyinosine + phosphate <=> 2-Deoxy-D-ribose 1-phosphate + Hypoxanthine  (cytosol)
   Genes: SEEE9845_RS35340 or SEEE9845_RS34050 or (WP_000224865.1 or WP_001119748.1)

6. Purine-Nucleoside Phosphorylase (Deoxyadenosine) (PUNP2), EC 2.4.2.1
   2-deoxyadenosine + phosphate <=> 2-Deoxy-D-ribose 1-phosphate + Adenine  (cytosol)
   Genes: SEEE9845_RS35340 or SEEE9845_RS34050 or (WP_000224865.1 or WP_001119748.1)

7. Purine-Nucleoside Phosphorylase (Deoxyguanosine) (PUNP4), EC 2.4.2.1, 2.4.2.4
   Deoxyguanosine + phosphate <=> 2-Deoxy-D-ribose 1-phosphate + Guanine  (cytosol)
   Genes: SEEE9845_RS35340 or SEEE9845_RS34050 or (WP_000224865.1 or WP_001119748.1)

8. Guanine Deaminase (GUAD), EC 3.5.4.3
   Guanine + H2O + H+ => Ammonium + Xanthine  (cytosol)
   Genes: SEEE9845_RS42140 or WP_000565571.1

9. xanthine phosphoribosyltransferase (XPPT), EC 2.4.2.22, 2.4.2.8
   5-Phospho-alpha-D-ribose 1-diphosphate + Xanthine => Diphosphate + Xanthosine 5-phosphate  (cytosol)
   Genes: SEEE9845_RS37645 or SEEE9845_RS41770 or WP_001292018.1

10. Purine-Nucleoside Phosphorylase (Guanosine) (PUNP3), EC 2.4.2.1, 2.4.2.15
   Guanosine + phosphate <=> Guanine + alpha-D-Ribose 1-phosphate  (cytosol)
   Genes: SEEE9845_RS35340 or SEEE9845_RS34050 or (WP_001119748.1 or WP_000224865.1)

11. Purine nucleoside:orthophosphate ribosyltransferase (PNSDOPRT)
   Nebularine + phosphate <=> Purine + alpha-D-Ribose 1-phosphate  (cytosol)
   Genes: WP_000224865.1 or WP_001119748.1

12. adenosine hydrolase (ADNUC), EC 3.2.2.8
   Adenosine + H2O => Adenine + D-ribose  (cytosol)
   Genes: SEEE9845_RS35725

13. allantoinase (ALLTN), EC 3.5.2.5
   Allantoin + H2O => allantoate + H+  (cytosol)
   Genes: SEEE9845_RS26550

14. Allantoate amidinohydrolase (ALLTAH), EC 3.5.3.4
   allantoate + H2O <=> (-)-Ureidoglycolate + Urea  (cytosol)
   Genes: WP_000195683.1

15. ureidoglycolate dehydrogenase (URDGLYCD), EC 1.1.1.154
   NAD+ + (-)-Ureidoglycolate => H+ + NADH + Oxalureate  (cytosol)
   Genes: WP_000104231.1 or WP_000104231.1

16. (S)-urdglyc[c]:nad[c]P+ oxidoreductase (URDGLYCR), EC 1.1.1.154
   NADP+ + (-)-Ureidoglycolate <=> H+ + NADPH + Oxalureate  (cytosol)
   Genes: WP_000104231.1 or WP_000104231.1

17. 5-Nucleotidase (IMP) (NTD11), EC 3.1.3.5, 3.1.3.99
   H2O + IMP => Inosine + phosphate  (cytosol)
   Genes: SEEE9845_RS48000 or SEEE9845_RS27520 or SEEE9845_RS40895 or SEEE9845_RS35630

Genes: SEEE9845_RS26600, SEEE9845_RS26595, SEEE9845_RS43900, WP_000459957.1, WP_000126602.1, WP_000565571.1, SEEE9845_RS42140, SEEE9845_RS35725, WP_000195683.1, SEEE9845_RS26550, SEEE9845_RS48000, SEEE9845_RS27520, SEEE9845_RS40895, SEEE9845_RS35630, WP_000224865.1, WP_001119748.1, SEEE9845_RS35340, SEEE9845_RS34050, WP_000104231.1, SEEE9845_RS37645, SEEE9845_RS41770, WP_001292018.1